Glycerophospholipid metabolism in Salmonella enterica subsp enterica serovar Enteritidis str 622731 39 (part 1 of 2)
Subsystem of AGORA2 Salmonella enterica subsp enterica serovar Enteritidis str 622731 39, a genome-scale metabolic model of Salmonella enterica subsp enterica serovar Enteritidis str 622731 39, version 2.01. It holds 189 reactions and 26 genes.

reaction | equation | compartment | EC | gene rule | PMID
AIHPDCOATA: 14-methyl-hexa-decanoyl-ACP[acyl-carrier-protein] transferase | 14-methyl-hexa-decanoyl-ACP + CoA ⇌ acyl carrier protein + fa12coa,Anteiso-C17:0 CoA Anteisoheptadecanoyl-CoA | cytosol | 2.3.1.180 | SEEE3139_RS33640 | -
2MBCOATA: 2-methylbutanoyl-CoA[acyl-carrier-protein] transferase | 2-methylbutanoyl-CoA(4-) + acyl carrier protein ⇌ 2-methylbutanoyl-ACP,2-methylbutyryl-ACP + CoA | cytosol | 2.3.1.180 | SEEE3139_RS33640 | -
AIPDCOATA: 12-methyl-tetra-decanoyl-ACP[acyl-carrier-protein] transferase | 12-methyl-tetra-decanoyl-ACP + CoA ⇌ acyl carrier protein + fa4coa,Anteiso-C15:0 CoA Anteisopentadecanoyl-CoA | cytosol | 2.3.1.180 | SEEE3139_RS33640 | -
IBCOATA: 2-methylpropionyl-CoA[acyl-carrier-protein] transferase | acyl carrier protein + isobutyryl-CoA(4-) ⇌ 2-methylpropionyl-ACP,isobutyryl-ACP + CoA | cytosol | 2.3.1.180 | SEEE3139_RS33640 | -
IHDCOATA: 14-methyl-pentadecanoyl-ACP[acyl-carrier-protein] transferase | 14-methyl-pentadecanoyl-ACP + CoA ⇌ acyl carrier protein + fa6coa,Iso-C16:0 CoA Isohexadecanoyl-CoA | cytosol | 2.3.1.180 | SEEE3139_RS33640 | -
IHPDCOATA: 15-methyl-hexa-decanoyl-ACP[acyl-carrier-protein] transferase | 15-methyl-hexa-decanoyl-ACP + CoA ⇌ acyl carrier protein + fa11coa, Iso-C17:0 CoA Isoheptadecanoyl-CoA | cytosol | 2.3.1.180 | SEEE3139_RS33640 | -
IPDCOATA: 13-methyl-tetra-decanoyl-ACP[acyl-carrier-protein] transferase | 13-methyl-tetra-decanoyl-ACP + CoA ⇌ acyl carrier protein + fa3coa,Iso-C15:0 CoA Isopentadecanoyl-CoA | cytosol | 2.3.1.180 | SEEE3139_RS33640 | -
ITDCOATA: 12-methyl-tridecanoyl-ACP[acyl-carrier-protein] transferase | 12-methyl-tridecanoyl-ACP + CoA ⇌ acyl carrier protein + fa1coa,Iso-C14:0 CoA Isotetradecanoyl-CoA | cytosol | 2.3.1.180 | SEEE3139_RS33640 | -
IVCOATA: 3-methylbutanoyl-CoA[acyl-carrier-protein] transferase | acyl carrier protein + Isovaleryl-CoA ⇌ 3-methylbutanoyl-ACP,isovaleryl-ACP + CoA | cytosol | 2.3.1.180 | SEEE3139_RS33640 | -
PMTCOATA: hexadecanoyl-ACP[acyl-carrier-protein] transferase | CoA + Palmitoyl-ACP (n-C16:0ACP) ⇌ acyl carrier protein + Palmitoyl-CoA (n-C16:0CoA) | cytosol | 2.3.1.180 | SEEE3139_RS33640 | -
STCOATA: stearyl-ACP[acyl-carrier-protein] transferase | CoA + Octadecanoyl-ACP (n-C18:0ACP) ⇌ acyl carrier protein + Stearoyl-CoA (n-C18:0CoA) | cytosol | 2.3.1.180 | SEEE3139_RS33640 | -
TDCOATA: tetradecanoyl-ACP[acyl-carrier-protein] transferase | CoA + Myristoyl-ACP (n-C14:0ACP) ⇌ acyl carrier protein + Tetradecanoyl-CoA (n-C14:0CoA) | cytosol | 2.3.1.180 | SEEE3139_RS33640 | -
ACOAAGPAT140: myristoyl-1-acylglycerol-3-phosphate O-acyltransferase | 1-tetradecanoyl-sn-glycerol 3-phosphate + Tetradecanoyl-CoA (n-C14:0CoA) → CoA + 1,2-ditetradecanoyl-sn-glycerol 3-phosphate | cytosol | 2.3.1.51 | SEEE3139_RS45535 | -
DASYN140: CDP-diacylglycerol synthetase (n-C14:0) | CTP + H+ + 1,2-ditetradecanoyl-sn-glycerol 3-phosphate → CDP-1,2-ditetradecanoylglycerol + Diphosphate | cytosol | 2.7.7.41 | SEEE3139_RS25895 | -
CDAPPA140: CDP-Diacylglycerol pyrophostatase (n-C14:0) | CDP-1,2-ditetradecanoylglycerol + H2O → CMP + 2 H+ + 1,2-ditetradecanoyl-sn-glycerol 3-phosphate | cytosol | 3.6.1.26 | SEEE3139_RS40635 | -
PGSA140: Phosphatidylglycerol synthase (n-C14:0) | CDP-1,2-ditetradecanoylglycerol + Glycerol 3-phosphate → CMP + H+ + Phosphatidylglycerophosphate (ditetradecanoyl, n-C14:0) | cytosol | 2.7.8.5 | SEEE3139_RS34975 | -
PGPP140: phosphatidylglycerol phosphate phosphatase (n-C14:0) | H2O + Phosphatidylglycerophosphate (ditetradecanoyl, n-C14:0) → Phosphatidylglycerol (ditetradecanoyl, n-C14:0) + phosphate | cytosol | 3.1.3.27 | SEEE3139_RS31140 or SEEE3139_RS36230 | -
CLPNS140: myristoyl-cardiolipin synthase | 2 Phosphatidylglycerol (ditetradecanoyl, n-C14:0) ⇌ cardiolipin (tetratetradecanoyl, n-C14:0) + Glycerol | cytosol | 2.7.8.- | SEEE3139_RS32090 or SEEE3139_RS36085 | -
CLPNS160: palmitoyl-cardiolipin synthase | 2 Phosphatidylglycerol (dihexadecanoyl, n-C16:0) ⇌ cardiolipin (tetrahexadecanoyl, n-C16:0) + Glycerol | cytosol | 2.7.8.- | SEEE3139_RS32090 or SEEE3139_RS36085 | -
CLPNS180: stearoyl-cardiolipin synthase | 2 Phosphatidylglycerol (dioctadecanoyl, n-C18:0) ⇌ cardiolipin (tetraoctadecanoyl, n-C18:0) + Glycerol | cytosol | 2.7.8.- | SEEE3139_RS36085 or SEEE3139_RS32090 | -
CLPNSAI15: anteisopentadecanoyl-cardiolipin synthase | 2 Phosphatidylglycerol (12-methyl-tetradecanoyl, anteiso-C15) ⇌ cardiolipin (12-methyl-tetradecanoyl, anteiso-C15) + Glycerol | cytosol | 2.7.8.- | SEEE3139_RS32090 or SEEE3139_RS36085 | -
CLPNSAI17: anteisoheptadecanoyl-cardiolipin synthase | 2 Phosphatidylglycerol (14-methyl-hexadecanoyl, anteiso-C17) ⇌ cardiolipin (14-methyl-hexadecanoyl, anteiso-C17) + Glycerol | cytosol | 2.7.8.- | SEEE3139_RS32090 or SEEE3139_RS36085 | -
CLPNSI14: isotetradecanoyl-cardiolipin synthase | 2 Phosphatidylglycerol (12-methyltridecanoyl, iso-C14) ⇌ cardiolipin (12-methyl-tridecanoyl, iso-C14) + Glycerol | cytosol | 2.7.8.- | SEEE3139_RS36085 or SEEE3139_RS32090 | -
CLPNSI15: isopentadecanoyl-cardiolipin synthase | 2 Phosphatidylglycerol (13-methyltetradecanoyl, iso-C15) ⇌ cardiolipin (13-methyl-tetradecanoyl, iso-C15) + Glycerol | cytosol | 2.7.8.- | SEEE3139_RS36085 or SEEE3139_RS32090 | -
CLPNSI16: isohexadecanoyl-cardiolipin synthase | 2 Phosphatidylglycerol (14-methylpentadecanoyl, iso-C16) ⇌ cardiolipin (14-methyl-pentadecanoyl, iso-C16) + Glycerol | cytosol | 2.7.8.- | SEEE3139_RS32090 or SEEE3139_RS36085 | -
CLPNSI17: isoheptadecanoyl-cardiolipin synthase | 2 Phosphatidylglycerol (15-methyl-hexadecanoyl, iso-C17) ⇌ cardiolipin (15-methyl-hexadecanoyl, iso-C17) + Glycerol | cytosol | 2.7.8.- | SEEE3139_RS36085 or SEEE3139_RS32090 | -
GLYCDx: Glycerol dehydrogenase | Glycerol + NAD+ → glycerone + H+ + NADH | cytosol | 1.1.1.6 | SEEE3139_RS40405 or SEEE3139_RS27785 or SEEE3139_RS30290 | -
GLYK: Glycerol Kinase | ATP + Glycerol → ADP + Glycerol 3-phosphate + H+ | cytosol | 2.7.1.30 | SEEE3139_RS40530 | -
G3PAT120: glycerol-3-phosphate acyltransferase (C12:0) | Dodecanoyl-ACP (n-C12:0ACP) + Glycerol 3-phosphate → 1-acyl-sn-glycerol 3-phosphate(2-) + acyl carrier protein | cytosol | 2.3.1.15 | SEEE3139_RS41185 or (SEEE3139_RS33650 and SEEE3139_RS45700) | -
AGPAT120: 1-tetradecanoyl-sn-glycerol 3-phosphate O-acyltransferase (n-C12:0) | 1-acyl-sn-glycerol 3-phosphate(2-) + Dodecanoyl-ACP (n-C12:0ACP) → acyl carrier protein + 1,2-didodecanoyl-sn-glycerol 3-phosphate | cytosol | 2.3.1.51 | SEEE3139_RS45535 | -
DASYN120: CDP-diacylglycerol synthetase (n-C12:0) | CTP + H+ + 1,2-didodecanoyl-sn-glycerol 3-phosphate → CDP-1,2-didodecanoylglycerol + Diphosphate | cytosol | 2.7.7.41 | SEEE3139_RS25895 | -
CDAPPA120: CDP-Diacylglycerol pyrophostatase (n-C12:0) | CDP-1,2-didodecanoylglycerol + H2O → CMP + 2 H+ + 1,2-didodecanoyl-sn-glycerol 3-phosphate | cytosol | 3.6.1.26 | SEEE3139_RS40635 | -
PGSA120: Phosphatidylglycerol synthase (n-C12:0) | CDP-1,2-didodecanoylglycerol + Glycerol 3-phosphate → CMP + H+ + Phosphatidylglycerophosphate (didodecanoyl, n-C12:0) | cytosol | 2.7.8.5 | SEEE3139_RS34975 | -
PGPP120: phosphatidylglycerol phosphate phosphatase (n-C14:0) | H2O + Phosphatidylglycerophosphate (didodecanoyl, n-C12:0) → Phosphatidylglycerol (didodecanoyl, n-C12:0) + phosphate | cytosol | 3.1.3.27 | SEEE3139_RS31140 or SEEE3139_RS36230 | -
PSSA120: Phosphatidylserine syntase (n-C12:0) | CDP-1,2-didodecanoylglycerol + L-serine → CMP + H+ + phosphatidylserine (didodecanoyl, n-C12:0) | cytosol | 2.7.8.8 | SEEE3139_RS27115 | -
PSD120: Phosphatidylserine decarboxylase (n-C12:0) | H+ + phosphatidylserine (didodecanoyl, n-C12:0) → CO2 + phosphatidylethanolamine (didodecanoyl, n-C12:0) | cytosol | 4.1.1.65 | SEEE3139_RS41720 | -
LPLIPAL1A120: Lysophospholipase L1 (2-acylglycerophosphotidate, n-C12:0) | 1-acyl-sn-glycerol 3-phosphate(2-) + H2O → laurate + Glycerol 3-phosphate + H+ | cytosol | 3.1.1.5 | SEEE3139_RS38400 | -
G3PAT140: glycerol-3-phosphate acyltransferase (C14:0) | Glycerol 3-phosphate + Myristoyl-ACP (n-C14:0ACP) → 1-tetradecanoyl-sn-glycerol 3-phosphate + acyl carrier protein | cytosol | 2.3.1.15 | SEEE3139_RS41185 or (SEEE3139_RS33650 and SEEE3139_RS45700) | -
AGPAT140: 1-tetradecanoyl-sn-glycerol 3-phosphate O-acyltransferase (n-C14:0) | 1-tetradecanoyl-sn-glycerol 3-phosphate + Myristoyl-ACP (n-C14:0ACP) → acyl carrier protein + 1,2-ditetradecanoyl-sn-glycerol 3-phosphate | cytosol | 2.3.1.51 | SEEE3139_RS45535 | -
LPLIPAL1A140: Lysophospholipase L1 (2-acylglycerophosphotidate, n-C14:0) | 1-tetradecanoyl-sn-glycerol 3-phosphate + H2O → Glycerol 3-phosphate + H+ + tetradecanoate (n-C14:0) | cytosol | 3.1.1.5 | SEEE3139_RS38400 | -
G3PAT141: glycerol-3-phosphate acyltransferase (C14:1) | Glycerol 3-phosphate + cis-tetradec-7-enoyl-[acyl-carrier protein] (n-C14:1) → 1-tetradec-7-enoyl-sn-glycerol 3-phosphate + acyl carrier protein | cytosol | 2.3.1.15 | SEEE3139_RS41185 or (SEEE3139_RS45700 and SEEE3139_RS33650) | -
AGPAT141: 1-tetradec-7-enoyl-sn-glycerol 3-phosphate O-acyltransferase (n-C14:1) | 1-tetradec-7-enoyl-sn-glycerol 3-phosphate + cis-tetradec-7-enoyl-[acyl-carrier protein] (n-C14:1) → acyl carrier protein + 1,2-ditetradec-7-enoyl-sn-glycerol 3-phosphate | cytosol | 2.3.1.51 | SEEE3139_RS45535 | -
DASYN141: CDP-diacylglycerol synthetase (n-C14:1) | CTP + H+ + 1,2-ditetradec-7-enoyl-sn-glycerol 3-phosphate → CDP-1,2-ditetradec-7-enoylglycerol + Diphosphate | cytosol | 2.7.7.41 | SEEE3139_RS25895 | -
CDAPPA141: CDP-Diacylglycerol pyrophostatase (n-C14:1) | CDP-1,2-ditetradec-7-enoylglycerol + H2O → CMP + 2 H+ + 1,2-ditetradec-7-enoyl-sn-glycerol 3-phosphate | cytosol | 3.6.1.26 | SEEE3139_RS40635 | -
PGSA141: Phosphatidylglycerol synthase (n-C14:1) | CDP-1,2-ditetradec-7-enoylglycerol + Glycerol 3-phosphate → CMP + H+ + Phosphatidylglycerophosphate (ditetradec-7-enoyl, n-C14:1) | cytosol | 2.7.8.5 | SEEE3139_RS34975 | -
PGPP141: phosphatidylglycerol phosphate phosphatase (n-C14:1) | H2O + Phosphatidylglycerophosphate (ditetradec-7-enoyl, n-C14:1) → Phosphatidylglycerol (ditetradec-7-enoyl, n-C14:1) + phosphate | cytosol | 3.1.3.27 | SEEE3139_RS31140 or SEEE3139_RS36230 | -
PSSA141: Phosphatidylserine syntase (n-C14:1) | CDP-1,2-ditetradec-7-enoylglycerol + L-serine → CMP + H+ + phosphatidylserine (ditetradec-7-enoyl, n-C14:1) | cytosol | 2.7.8.8 | SEEE3139_RS27115 | -
PSD141: Phosphatidylserine decarboxylase (n-C14:1) | H+ + phosphatidylserine (ditetradec-7-enoyl, n-C14:1) → CO2 + phosphatidylethanolamine (ditetradec-7-enoyl, n-C14:1) | cytosol | 4.1.1.65 | SEEE3139_RS41720 | -
LPLIPAL1A141: Lysophospholipase L1 (2-acylglycerophosphotidate, n-C14:1) | 1-tetradec-7-enoyl-sn-glycerol 3-phosphate + H2O → Glycerol 3-phosphate + H+ + tetradecenoate (n-C14:1) | cytosol | 3.1.1.5 | SEEE3139_RS38400 | -
G3PAT160: glycerol-3-phosphate acyltransferase (C16:0) | Glycerol 3-phosphate + Palmitoyl-ACP (n-C16:0ACP) → 1-hexadecanoyl-sn-glycerol 3-phosphate + acyl carrier protein | cytosol | 2.3.1.15 | SEEE3139_RS41185 or (SEEE3139_RS45700 and SEEE3139_RS33650) | -
ACOAAGPAT160: palmitoyl-1-acylglycerol-3-phosphate O-acyltransferase | 1-hexadecanoyl-sn-glycerol 3-phosphate + Palmitoyl-CoA (n-C16:0CoA) → CoA + 1,2-dihexadecanoyl-sn-glycerol 3-phosphate | cytosol | 2.3.1.51 | SEEE3139_RS45535 | -
DASYN160: CDP-diacylglycerol synthetase (n-C16:0) | CTP + H+ + 1,2-dihexadecanoyl-sn-glycerol 3-phosphate → CDP-1,2-dihexadecanoylglycerol + Diphosphate | cytosol | 2.7.7.41 | SEEE3139_RS25895 | -
CDAPPA160: CDP-Diacylglycerol pyrophostatase (n-C16:0) | CDP-1,2-dihexadecanoylglycerol + H2O → CMP + 2 H+ + 1,2-dihexadecanoyl-sn-glycerol 3-phosphate | cytosol | 3.6.1.26 | SEEE3139_RS40635 | -
PGSA160: Phosphatidylglycerol synthase (n-C16:0) | CDP-1,2-dihexadecanoylglycerol + Glycerol 3-phosphate → CMP + H+ + Phosphatidylglycerophosphate (dihexadecanoyl, n-C16:0) | cytosol | 2.7.8.5 | SEEE3139_RS34975 | -
PGPP160: phosphatidylglycerol phosphate phosphatase (n-C16:0) | H2O + Phosphatidylglycerophosphate (dihexadecanoyl, n-C16:0) → Phosphatidylglycerol (dihexadecanoyl, n-C16:0) + phosphate | cytosol | 3.1.3.27 | SEEE3139_RS31140 or SEEE3139_RS36230 | -
PSSA160: Phosphatidylserine syntase (n-C16:0) | CDP-1,2-dihexadecanoylglycerol + L-serine → CMP + H+ + phosphatidylserine (dihexadecanoyl, n-C16:0) | cytosol | 2.7.8.8 | SEEE3139_RS27115 | -
PSD160: Phosphatidylserine decarboxylase (n-C16:0) | H+ + phosphatidylserine (dihexadecanoyl, n-C16:0) → CO2 + phosphatidylethanolamine (dihexadecanoyl, n-C16:0) | cytosol | 4.1.1.65 | SEEE3139_RS41720 | -
AGPAT160: 1-hexadecanoyl-sn-glycerol 3-phosphate O-acyltransferase (n-C16:0) | 1-hexadecanoyl-sn-glycerol 3-phosphate + Palmitoyl-ACP (n-C16:0ACP) → acyl carrier protein + 1,2-dihexadecanoyl-sn-glycerol 3-phosphate | cytosol | 2.3.1.51 | SEEE3139_RS45535 | -
LPLIPAL1A160: Lysophospholipase L1 (2-acylglycerophosphotidate, n-C16:0) | 1-hexadecanoyl-sn-glycerol 3-phosphate + H2O → Glycerol 3-phosphate + H+ + Hexadecanoate (n-C16:0) | cytosol | 3.1.1.5 | SEEE3139_RS38400 | -
G3PAT161: glycerol-3-phosphate acyltransferase (C16:1) | Glycerol 3-phosphate + cis-hexadec-9-enoyl-[acyl-carrier protein] (n-C16:1) → 1-hexadec-9-enoyl-sn-glycerol 3-phosphate + acyl carrier protein | cytosol | 2.3.1.15 | SEEE3139_RS41185 or (SEEE3139_RS45700 and SEEE3139_RS33650) | -
AGPAT161: 1-hexadec-7-enoyl-sn-glycerol 3-phosphate O-acyltransferase (n-C16:1) | 1-hexadec-9-enoyl-sn-glycerol 3-phosphate + cis-hexadec-9-enoyl-[acyl-carrier protein] (n-C16:1) → acyl carrier protein + 1,2-dihexadec-9-enoyl-sn-glycerol 3-phosphate | cytosol | 2.3.1.51 | SEEE3139_RS45535 | -
DASYN161: CDP-diacylglycerol synthetase (n-C16:1) | CTP + H+ + 1,2-dihexadec-9-enoyl-sn-glycerol 3-phosphate → CDP-1,2-dihexadec-9-enoylglycerol + Diphosphate | cytosol | 2.7.7.41 | SEEE3139_RS25895 | -
CDAPPA161: CDP-Diacylglycerol pyrophostatase (n-C16:1) | CDP-1,2-dihexadec-9-enoylglycerol + H2O → CMP + 2 H+ + 1,2-dihexadec-9-enoyl-sn-glycerol 3-phosphate | cytosol | 3.6.1.26 | SEEE3139_RS40635 | -
PGSA161: Phosphatidylglycerol synthase (n-C16:1) | CDP-1,2-dihexadec-9-enoylglycerol + Glycerol 3-phosphate → CMP + H+ + Phosphatidylglycerophosphate (dihexadec-9-enoyl, n-C16:1) | cytosol | 2.7.8.5 | SEEE3139_RS34975 | -
PGPP161: phosphatidylglycerol phosphate phosphatase (n-C16:1) | H2O + Phosphatidylglycerophosphate (dihexadec-9-enoyl, n-C16:1) → Phosphatidylglycerol (dihexadec-9-enoyl, n-C16:1) + phosphate | cytosol | 3.1.3.27 | SEEE3139_RS31140 or SEEE3139_RS36230 | -
PSSA161: Phosphatidylserine syntase (n-C16:1) | CDP-1,2-dihexadec-9-enoylglycerol + L-serine → CMP + H+ + phosphatidylserine (dihexadec-9-enoyl, n-C16:1) | cytosol | 2.7.8.8 | SEEE3139_RS27115 | -
PSD161: Phosphatidylserine decarboxylase (n-C16:1) | H+ + phosphatidylserine (dihexadec-9-enoyl, n-C16:1) → CO2 + phosphatidylethanolamine (dihexadec-9enoyl, n-C16:1) | cytosol | 4.1.1.65 | SEEE3139_RS41720 | -
LPLIPAL1A161: Lysophospholipase L1 (2-acylglycerophosphotidate, n-C16:1) | 1-hexadec-9-enoyl-sn-glycerol 3-phosphate + H2O → Glycerol 3-phosphate + H+ + Hexadecenoate (n-C16:1) | cytosol | 3.1.1.5 | SEEE3139_RS38400 | -
G3PAT180: glycerol-3-phosphate acyltransferase (C18:0) | Glycerol 3-phosphate + Octadecanoyl-ACP (n-C18:0ACP) → 1-octadecanoyl-sn-glycerol 3-phosphate + acyl carrier protein | cytosol | 2.3.1.15 | SEEE3139_RS41185 or (SEEE3139_RS33650 and SEEE3139_RS45700) | -
ACOAAGPAT180: stearoyl-1-acylglycerol-3-phosphate O-acyltransferase | 1-octadecanoyl-sn-glycerol 3-phosphate + Stearoyl-CoA (n-C18:0CoA) → CoA + 1,2-dioctadecanoyl-sn-glycerol 3-phosphate | cytosol | 2.3.1.51 | SEEE3139_RS45535 | -
DASYN180: CDP-diacylglycerol synthetase (n-C18:0) | CTP + H+ + 1,2-dioctadecanoyl-sn-glycerol 3-phosphate → CDP-1,2-dioctadecanoylglycerol + Diphosphate | cytosol | 2.7.7.41 | SEEE3139_RS25895 | -
CDAPPA180: CDP-Diacylglycerol pyrophostatase (n-C18:0) | CDP-1,2-dioctadecanoylglycerol + H2O → CMP + 2 H+ + 1,2-dioctadecanoyl-sn-glycerol 3-phosphate | cytosol | 3.6.1.26 | SEEE3139_RS40635 | -
PGSA180: Phosphatidylglycerol synthase (n-C18:0) | CDP-1,2-dioctadecanoylglycerol + Glycerol 3-phosphate → CMP + H+ + Phosphatidylglycerophosphate (dioctadecanoyl, n-C18:0) | cytosol | 2.7.8.5 | SEEE3139_RS34975 | -
PGPP180: phosphatidylglycerol phosphate phosphatase (n-C18:0) | H2O + Phosphatidylglycerophosphate (dioctadecanoyl, n-C18:0) → Phosphatidylglycerol (dioctadecanoyl, n-C18:0) + phosphate | cytosol | 3.1.3.27 | SEEE3139_RS31140 or SEEE3139_RS36230 | -
PSSA180: Phosphatidylserine syntase (n-C18:0) | CDP-1,2-dioctadecanoylglycerol + L-serine → CMP + H+ + phosphatidylserine (dioctadecanoyl, n-C18:0) | cytosol | 2.7.8.8 | SEEE3139_RS27115 | -
PSD180: Phosphatidylserine decarboxylase (n-C18:0) | H+ + phosphatidylserine (dioctadecanoyl, n-C18:0) → CO2 + phosphatidylethanolamine (dioctadecanoyl, n-C18:0) | cytosol | 4.1.1.65 | SEEE3139_RS41720 | -
AGPAT180: 1-octadecanoyl-sn-glycerol 3-phosphate O-acyltransferase (n-C18:0) | 1-octadecanoyl-sn-glycerol 3-phosphate + Octadecanoyl-ACP (n-C18:0ACP) → acyl carrier protein + 1,2-dioctadecanoyl-sn-glycerol 3-phosphate | cytosol | 2.3.1.51 | SEEE3139_RS45535 | -
LPLIPAL1A180: Lysophospholipase L1 (2-acylglycerophosphotidate, n-C18:0) | 1-octadecanoyl-sn-glycerol 3-phosphate + H2O → Glycerol 3-phosphate + H+ + octadecanoate (n-C18:0) | cytosol | 3.1.1.5 | SEEE3139_RS38400 | -
G3PAT181: glycerol-3-phosphate acyltransferase (C18:1) | Glycerol 3-phosphate + cis-octadec-11-enoyl-[acyl-carrier protein] (n-C18:1) → 1-octadec-11-enoyl-sn-glycerol 3-phosphate + acyl carrier protein | cytosol | 2.3.1.15 | SEEE3139_RS41185 or (SEEE3139_RS33650 and SEEE3139_RS45700) | -
AGPAT181: 1-octadec-7-enoyl-sn-glycerol 3-phosphate O-acyltransferase (n-C18:1) | 1-octadec-11-enoyl-sn-glycerol 3-phosphate + cis-octadec-11-enoyl-[acyl-carrier protein] (n-C18:1) → acyl carrier protein + 1,2-dioctadec-11-enoyl-sn-glycerol 3-phosphate | cytosol | 2.3.1.51 | SEEE3139_RS45535 | -
DASYN181: CDP-diacylglycerol synthetase (n-C18:1) | CTP + H+ + 1,2-dioctadec-11-enoyl-sn-glycerol 3-phosphate → CDP-1,2-dioctadec-11-enoylglycerol + Diphosphate | cytosol | 2.7.7.41 | SEEE3139_RS25895 | -
CDAPPA181: CDP-Diacylglycerol pyrophostatase (n-C18:1) | CDP-1,2-dioctadec-11-enoylglycerol + H2O → CMP + 2 H+ + 1,2-dioctadec-11-enoyl-sn-glycerol 3-phosphate | cytosol | 3.6.1.26 | SEEE3139_RS40635 | -
PGSA181: Phosphatidylglycerol synthase (n-C18:1) | CDP-1,2-dioctadec-11-enoylglycerol + Glycerol 3-phosphate → CMP + H+ + Phosphatidylglycerophosphate (dioctadec-11-enoyl, n-C18:1) | cytosol | 2.7.8.5 | SEEE3139_RS34975 | -
PGPP181: phosphatidylglycerol phosphate phosphatase (n-C18:1) | H2O + Phosphatidylglycerophosphate (dioctadec-11-enoyl, n-C18:1) → Phosphatidylglycerol (dioctadec-11-enoyl, n-C18:1) + phosphate | cytosol | 3.1.3.27 | SEEE3139_RS31140 or SEEE3139_RS36230 | -
PSSA181: Phosphatidylserine syntase (n-C18:1) | CDP-1,2-dioctadec-11-enoylglycerol + L-serine → CMP + H+ + phosphatidylserine (dioctadec-11-enoyl, n-C18:1) | cytosol | 2.7.8.8 | SEEE3139_RS27115 | -
PSD181: Phosphatidylserine decarboxylase (n-C18:1) | H+ + phosphatidylserine (dioctadec-11-enoyl, n-C18:1) → CO2 + phosphatidylethanolamine (dioctadec-11-enoyl, n-C18:1) | cytosol | 4.1.1.65 | SEEE3139_RS41720 | -
LPLIPAL1A181: Lysophospholipase L1 (2-acylglycerophosphotidate, n-C18:1) | 1-octadec-11-enoyl-sn-glycerol 3-phosphate + H2O → Glycerol 3-phosphate + H+ + octadecenoate (n-C18:1) | cytosol | 3.1.1.5 | SEEE3139_RS38400 | -
G3PATAI15: anteisopentadecanoyl-glycerol-3-phosphate O-acyltransferase | fa4coa,Anteiso-C15:0 CoA Anteisopentadecanoyl-CoA + Glycerol 3-phosphate + H+ → 1-anteisopentadecanoyl-sn-glycerol 3-phosphate (12-methyl-tetradecanoyl, anteiso-C15) + CoA | cytosol | 2.3.1.15 | SEEE3139_RS41185 or (SEEE3139_RS45700 and SEEE3139_RS33650) | -
ACOAAGPATAI15: anteisopentadecanoyl-1-acylglycerol-3-phosphate O-acyltransferase | 1-anteisopentadecanoyl-sn-glycerol 3-phosphate (12-methyl-tetradecanoyl, anteiso-C15) + fa4coa,Anteiso-C15:0 CoA Anteisopentadecanoyl-CoA → CoA + H+ + 1,2-dianteisopentadecanoyl-sn-glycerol 3-phosphate (12-methyl-tetradecanoyl, anteiso-C15) | cytosol | 2.3.1.51 | SEEE3139_RS45535 | -
DASYNAI15: anteisopentadecanoyl-phosphatidate cytidylyltransferase | CTP + H+ + 1,2-dianteisopentadecanoyl-sn-glycerol 3-phosphate (12-methyl-tetradecanoyl, anteiso-C15) → CDP-1,2-dianteisopentadecanoylglycerol (12-methyl-tetradecanoyl, anteiso-C15) + Diphosphate | cytosol | 2.7.7.41 | SEEE3139_RS25895 | -
PGSAAI15: anteisopentadecanoyl-CDPdiacylglycerolsn-glycerol-3-phosphate 3-phosphatidyltransferase | CDP-1,2-dianteisopentadecanoylglycerol (12-methyl-tetradecanoyl, anteiso-C15) + Glycerol 3-phosphate → CMP + H+ + Phosphatidylglycerophosphate (12-methyl-tetradecanoyl, anteiso-C15) | cytosol | 2.7.8.5 | SEEE3139_RS34975 | -
PGPPAI15: anteisopentadecanoyl-Phosphatidylglycerophosphate phosphohydrolase | H2O + Phosphatidylglycerophosphate (12-methyl-tetradecanoyl, anteiso-C15) → Phosphatidylglycerol (12-methyl-tetradecanoyl, anteiso-C15) + phosphate | cytosol | 3.1.3.27 | SEEE3139_RS31140 or SEEE3139_RS36230 | -
PSSAAI15: anteisopentadecanoyl-CDPdiacylglycerol-serine O-phosphatidyltransferase | CDP-1,2-dianteisopentadecanoylglycerol (12-methyl-tetradecanoyl, anteiso-C15) + L-serine → CMP + H+ + Phosphatidylserine (12-methyl-tetradecanoyl, anteiso-C15) | cytosol | 2.7.8.8 | SEEE3139_RS27115 | -
PSDAI15: anteisopentadecanoyl-phosphatidylserine decarboxylase | H+ + Phosphatidylserine (12-methyl-tetradecanoyl, anteiso-C15) → CO2 + Phosphatidylethanolamine (12-methyl-tetradecanoyl, anteiso-C15) | cytosol | 4.1.1.65 | SEEE3139_RS41720 | -
G3PATAI17: anteisoheptadecanoyl-glycerol-3-phosphate O-acyltransferase | fa12coa,Anteiso-C17:0 CoA Anteisoheptadecanoyl-CoA + Glycerol 3-phosphate → 1-anteisoheptadecanoyl-sn-glycerol 3-phosphate (14-methyl-hexadecanoyl, anteiso-C17) + CoA | cytosol | 2.3.1.15 | SEEE3139_RS41185 or (SEEE3139_RS45700 and SEEE3139_RS33650) | -
ACOAAGPATAI17: anteisoheptadecanoyl-1-acylglycerol-3-phosphate O-acyltransferase | 1-anteisoheptadecanoyl-sn-glycerol 3-phosphate (14-methyl-hexadecanoyl, anteiso-C17) + fa12coa,Anteiso-C17:0 CoA Anteisoheptadecanoyl-CoA → CoA + 1,2-dianteisoheptadecanoyl-sn-glycerol 3-phosphate (14-methyl-hexadecanoyl, anteiso-C17) | cytosol | 2.3.1.51 | SEEE3139_RS45535 | -
DASYNAI17: anteisoheptadecanoyl-phosphatidate cytidylyltransferase | CTP + H+ + 1,2-dianteisoheptadecanoyl-sn-glycerol 3-phosphate (14-methyl-hexadecanoyl, anteiso-C17) → CDP-1,2-dianteisoheptadecanoylglycerol (14-methyl-hexadecanoyl, anteiso-C17) + Diphosphate | cytosol | 2.7.7.41 | SEEE3139_RS25895 | -